One subsystem of model_acidophilus_test (BioSystemsUM/biomeneco), a genome-scale metabolic model of an organism or community that the file does not name: 3 reactions.

1. L-Isoleucine + 2-Oxoglutarate <=> (S)-3-Methyl-2-oxopentanoic acid + L-Glutamate, EC 2.6.1.42
   L-Isoleucine + 2-Oxoglutarate <=> L-Glutamate + (S)-3-Methyl-2-oxopentanoic acid  (inside)

2. L-Leucine + 2-Oxoglutarate <=> 4-Methyl-2-oxopentanoate + L-Glutamate, EC 2.6.1.42, 2.6.1.67, 2.6.1.6
   L-Leucine + 2-Oxoglutarate <=> L-Glutamate + 4-Methyl-2-oxopentanoate  (inside)

3. L-Valine + 2-Oxoglutarate <=> 3-Methyl-2-oxobutanoic acid + L-Glutamate, EC 2.6.1.42, 2.6.1.6
   2-Oxoglutarate + L-Valine <=> L-Glutamate + 3-Methyl-2-oxobutanoic acid  (inside)

Subsystem: Glucosinolate biosynthesis